Organism: Saccharomyces cerevisiae S288C
Source: YMDB

## Reactions of these enzymes among the pathway's metabolites
1. PA(10:0/14:1(9Z)) + Hydrogen Ion + Cytidine triphosphate => Pyrophosphate + CDP-DG(10:0/14:1(9Z)); enzyme: Phosphatidate cytidylyltransferase (CDS1), Phosphatidate cytidylyltransferase, mitochondrial (TAM41)
2. CDP-DG(10:0/14:1(9Z)) + Glycerol 3-phosphate => PGP(16:0/16:0) + Hydrogen Ion + Cytidine monophosphate; enzyme: CDP-diacylglycerol--glycerol-3-phosphate 3-phosphatidyltransferase (PGS1)
3. PGP(16:0/16:0) + water => phosphate + PG(16:0/16:0); enzyme: Phosphatidylglycerophosphatase GEP4, mitochondrial (GEP4)
4. PG(16:0/16:0) + CDP-DG(23:1(9Z)/25:1(9Z)) => Cytidine monophosphate + Hydrogen Ion + CL(10:0/14:1(9Z)/23:1(9Z)/25:1(9Z)); enzyme: Cardiolipin synthase (CRD1)
5. CL(10:0/14:1(9Z)/23:1(9Z)/25:1(9Z)) => 1-MLCL(0:0/16:0/16:0/16:0); enzyme: Cld1p (N1P9W4)
6. 2-MLCL(16:0/16:0/16:0/0:0) => CL(10:0/14:1(9Z)/23:1(9Z)/25:1(9Z)); enzyme: Taz1p (N1NWI7)

## Proteins
Probable 1-acyl-sn-glycerol-3-phosphate acyltransferase (SLC1, YDL052C, P33333); Glycerol-3-phosphate O-acyltransferase 1 (GPT1, YBL011W, P32784); Glycerol-3-phosphate O-acyltransferase 2 (GPT2, YKR067W, P36148); Lysophospholipid acyltransferase (ALE1, YOR175C, Q08548); CDP-diacylglycerol--glycerol-3-phosphate 3-phosphatidyltransferase (PGS1, YCL004W, P25578); Phosphatidate cytidylyltransferase (CDS1, YBR029C, P38221); Cardiolipin synthase (CRD1, YDL142C, Q07560); Lipase 5 (TGL5, YOR081C, Q12043); Lipase 4 (TGL4, YKR089C, P36165); Phosphatidylglycerophosphatase GEP4, mitochondrial (GEP4, YHR100C, P38812); Taz1p (N1NWI7); Cld1p (N1P9W4); Mitochondrial distribution and morphology protein 35 (MDM35, YKL053C-A, O60200); Mitochondrial distribution and morphology protein 10 (MDM10, YAL010C, P18409); Maintenance of mitochondrial morphology protein 1 (MMM1, YLL006W, P41800); Mitochondrial distribution and morphology protein 34 (MDM34, YGL219C, P53083); Phosphatidate cytidylyltransferase, mitochondrial (TAM41, YGR046W, P53230); Protein UPS1, mitochondrial (UPS1, YLR193C, Q05776); Lysophosphatidic acid:oleoyl-CoA acyltransferase 1 (LOA1, YPR139C, Q06508); Mitochondrial distribution and morphology protein 12 (MDM12, YOL009C, Q92328)

## Metabolites
Coenzyme A; Glycerol 3-phosphate; Pyrophosphate; LPA(16:0/0:0); Cytidine triphosphate; Palmityl-CoA; Dihydroxyacetone phosphate; Cytidine monophosphate; NADPH; NADP; hexadec-2-enoyl-CoA; palmitoyl-CoA; hydron; water; phosphate; PA(16:0/16:1(9Z)); CL(10:0/14:1(9Z)/23:1(9Z)/25:1(9Z)); 1-MLCL(0:0/16:0/16:0/16:0); 2-MLCL(16:0/16:0/16:0/0:0); CDP-DG(10:0/14:1(9Z)); CDP-DG(23:1(9Z)/25:1(9Z)); PA(10:0/14:1(9Z)); PGP(16:0/16:0); PG(16:0/16:0); Glycerone phosphate

Pathway: Cardiolipin Biosynthesis CL(10:0/14:1(9Z)/23:1(9Z)/25:1(9Z)) (PW004745)